AGORA2 Lactobacillus ruminis SPM0211: Purine catabolism
Organism: Lactobacillus ruminis SPM0211
8 reactions and 15 genes.
Reactions are grouped by the subsystem they have in other AGORA2 strains.

1. 5aizc decarboxylase (5AIZCDC), EC 4.1.1.21
   5-amino-1-(5-phospho-D-ribosyl)imidazole-4-carboxylate + H+ → 5-amino-1-(5-phospho-D-ribosyl)imidazole + CO2  (cytoplasm)
   Genes: (LRU_RS00415 and (LRU_RS08975 or LRU_RS00420)) or LRU_RS08975 or LRU_RS00420 or LRU_RS00415

2. 5-Hydroxyisourate amidohydrolase (5HISAH)
   5-Hydroxyisourate + H2O ⇌ 5-Hydroxy-2-oxo-4-ureido-2,5-dihydro-1H-imidazole-5-carboxylate + H+  (cytoplasm)
   Genes: LRU_RS01410 or WP_003693963.1

3. adenosine hydrolase (ADNUC), EC 3.2.2.8
   Adenosine + H2O → Adenine + D-ribose  (cytoplasm)
   Genes: LRU_RS07600 or LRU_RS02135 or LRU_RS10325 or LRU_RS04070

4. N-Formiminoglycine hydroxylase (FGLYH)
   N-Formimidoylglycine ⇌ 4-Imidazolone + H2O + H+  (cytoplasm)
   Genes: LRU_RS07100

5. Purine-Nucleoside Phosphorylase (Guanosine) (PUNP3), EC 2.4.2.1, 2.4.2.15
   Guanosine + phosphate ⇌ Guanine + alpha-D-Ribose 1-phosphate  (cytoplasm)
   Genes: WP_035171194.1 or WP_003696373.1

6. Purine-Nucleoside Phosphorylase (Inosine) (PUNP5), EC 2.4.2.1, 2.4.2.15
   Inosine + phosphate ⇌ Hypoxanthine + alpha-D-Ribose 1-phosphate  (cytoplasm)
   Genes: WP_003696373.1 or WP_035171194.1

7. Xanthine hydrolysis (XNTHNH)
   H2O + Xanthine ⇌ 5-Ureido-4-imidazole carboxylate + H+  (cytoplasm)
   Genes: LRU_RS07100

8. xanthine phosphoribosyltransferase (XPPT), EC 2.4.2.22, 2.4.2.8
   5-Phospho-alpha-D-ribose 1-diphosphate + Xanthine → Diphosphate + Xanthosine 5-phosphate  (cytoplasm)
   Genes: LRU_RS09850 or LRU_RS08985 or WP_003696982.1